PEP-dependent transporter in an organism or community that the file does not name
Subsystem of SRR9219897.asm1 (Gibbons-Lab/2021_microbiome_course_data), a genome-scale metabolic model of an organism or community that the file does not name. It holds 5 reactions and 16 genes.
The model file names no subsystems; reactions are grouped by the subsystem or pathway that their identifiers have in BiGG, VMH, KEGG or MetaCyc, so a group may be only a fragment of its pathway.

- Cellobiose [extracellular space] + 2 H+ [cytosol] + Phosphoenolpyruvate [cytosol] => Cellobiose 6 phosphate C12H21O14P [cytosol] + Pyruvate [cytosol]. CELLBpts_2, encoded by k141_182_21 or k141_459_18 or (k141_1506_14 and k141_767_44) or (k141_459_18 and k141_767_46) or (k141_767_21 and k141_767_23 and k141_767_46).
- Diacetylchitobiose [extracellular space] + Phosphoenolpyruvate [cytosol] => Diacetylchitobiose-6-phosphate [cytosol] + Pyruvate [cytosol]. DACHpts, encoded by k141_459_18 and k141_767_46.
- Alpha D-glucose [extracellular space] + Phosphoenolpyruvate [cytosol] => Alpha-D-glucose 6 phosphate [cytosol] + Pyruvate [cytosol]. GLCADpts, encoded by (k141_1506_53 and k141_241_16) or (k141_1506_54 and k141_239_5) or (k141_1665_63 and k141_239_4).
- Phosphoenolpyruvate [cytosol] + D-Sorbitol [extracellular space] => Pyruvate [cytosol] + D-Sorbitol 6-phosphate [cytosol]. D-sorbitol transport via PEP:Pyr PTS, encoded by k141_623_53 and k141_623_54. MetaNetX MNXR104290.
- Phosphoenolpyruvate [cytosol] + Tagatose [extracellular space] => Pyruvate [cytosol] + D-Tagatose 6-phosphate [cytosol]. TGTpts, encoded by k141_1303_15.

Genes: k141_182_21, k141_459_18, k141_1506_14, k141_767_44, k141_767_46, k141_767_21, k141_767_23, k141_1506_53, k141_241_16, k141_1506_54, k141_239_5, k141_1665_63, k141_239_4, k141_623_53, k141_623_54, k141_1303_15